Pyruvate metabolism in an organism or community that the file does not name
Subsystem of lane122s000600_bin.4.o (franciscozorrilla/soil_auxo), a genome-scale metabolic model of an organism or community that the file does not name. It holds 8 reactions and 10 genes.
The model file names no subsystems; reactions are grouped by the subsystem or pathway that their identifiers have in BiGG, VMH, KEGG or MetaCyc, so a group may be only a fragment of its pathway.

1. Acetate kinase (ACKr), EC 2.7.2.1, 2.7.2.15
   Acetate + ATP <=> Acetyl phosphate + ADP  (cytosol)
   Genes: k141_295901_flag_1_multi_4_0000_len_6003_5 or k141_495644_flag_1_multi_4_9992_len_12237_8

2. Phosphotransacetylase (PTAr), EC 2.3.1.8
   Acetyl-CoA + Phosphate <=> Acetyl phosphate + CoA  (cytosol)
   Genes: k141_495644_flag_1_multi_4_9992_len_12237_9

3. Acetyl-CoA synthetase (ACS), EC 6.2.1.1
   Acetate + ATP + CoA => Acetyl-CoA + AMP + Diphosphate  (cytosol)
   Genes: k141_365977_flag_0_multi_5_2867_len_30472_10

4. Lactate racemase (LacR), EC 5.1.2.1
   L-Lactate <=> D-Lactate  (cytosol)

5. Sodium transport out via ABC system (NAabcO), EC 3.6.3.15, 3.6.3.7
   ATP [cytosol] + H2O [cytosol] + Sodium [cytosol] => ADP [cytosol] + H+ [cytosol] + Sodium [extracellular space] + Phosphate [cytosol]
   Genes: k141_168100_flag_1_multi_4_9014_len_21275_14 and k141_371046_flag_1_multi_2_0000_len_3027_1

6. Oxaloacetate decarboxylase (OAADC), EC 1.1.1.38, 1.1.1.40, 4.1.1.3
   H+ + Oxaloacetate => CO2 + Pyruvate  (cytosol)
   Genes: k141_425202_flag_1_multi_4_9315_len_5385_3

7. Alcohol dehydrogenase  reverse rxn  acetaldehyde   ethanol (ALCD2ir), EC 1.1.1.1, 1.1.1.71
   Acetaldehyde + H+ + NADH <=> Ethanol + NAD+  (cytosol)
   Genes: k141_321895_flag_1_multi_6_0000_len_8801_3

8. Alcohol dehydrogenase (ethanol) (ALCD2x), EC 1.1.1.1, 1.1.1.71
   Ethanol + NAD+ <=> Acetaldehyde + H+ + NADH  (cytosol)
   Genes: k141_152684_flag_1_multi_5_0000_len_7848_2 or k141_27069_flag_1_multi_4_0000_len_8205_6

Genes: k141_295901_flag_1_multi_4_0000_len_6003_5, k141_495644_flag_1_multi_4_9992_len_12237_8, k141_365977_flag_0_multi_5_2867_len_30472_10, k141_321895_flag_1_multi_6_0000_len_8801_3, k141_152684_flag_1_multi_5_0000_len_7848_2, k141_27069_flag_1_multi_4_0000_len_8205_6, k141_168100_flag_1_multi_4_9014_len_21275_14, k141_371046_flag_1_multi_2_0000_len_3027_1, k141_425202_flag_1_multi_4_9315_len_5385_3, k141_495644_flag_1_multi_4_9992_len_12237_9